Pentose and glucuronate interconversions in Helicobacter pylori CCHI 33
Subsystem of AGORA2 Helicobacter pylori CCHI 33, a genome-scale metabolic model of Helicobacter pylori CCHI 33, version 2.01. It holds 6 reactions and 7 genes.
Reactions are grouped by the subsystem they have in other AGORA2 strains.

- L-arabinose <-> L-Ribulose in the cytoplasm. L-arabinose isomerase (EC 5.3.1.4), encoded by A608_RS02970.
- 2-Dehydro-3-deoxy-D-gluconate + ATP -> 2-Dehydro-3-deoxy-D-gluconate 6-phosphate + ADP + H+ in the cytoplasm. 2-dehydro-3-deoxygluconokinase (EC 2.7.1.178, 2.7.1.45), encoded by A608_RS07355.
- D-ribose <-> D-ribulose in the cytoplasm. D ribose aldose ketose isomerase, encoded by A608_RS09115.
- gamma-D-Galactonolactone + H2O <-> D-Galactonate + H+ in the cytoplasm. D-Galactono-1,4-lactone hydroxyacylhydrolase, encoded by WP_000173947.1.
- L-Ribulose 5-phosphate <-> L-Xylulose 5-phosphate in the cytoplasm. L-ribulose-5-phosphate 3-epimerase, encoded by 1200325.3.1622_38.peg.
- aldehydo-D-xylose <-> D-xylulose in the cytoplasm. xylose isomerase (EC 5.3.1.5), encoded by WP_001921050.1 or A608_RS08520.

Genes: A608_RS02970, A608_RS07355, A608_RS09115, WP_000173947.1, 1200325.3.1622_38.peg, WP_001921050.1, A608_RS08520